40520.0 (lanl/friendlyNets): D-Glutamine and D-glutamate metabolism
Organism: Blautia obeum
3 reactions and 3 genes.
The model file names no subsystems; reactions are grouped by the subsystem or pathway that their identifiers have in BiGG, VMH, KEGG or MetaCyc, so a group may be only a fragment of its pathway.

1. UDP-N-acetylmuramate:L-alanine ligase (ADP-forming), EC 6.3.2.8
   UDP-MurNAc + ATP + L-Alanine → UDP-N-acetylmuramoyl-L-alanine + ADP + Phosphate + H+  (cytosol)
   Genes: WP_055059438.1

2. UDP-N-acetylmuramoyl-L-alanine:D-glutamate ligase(ADP-forming), EC 6.3.2.9
   D-Glutamate + ATP + UDP-N-acetylmuramoyl-L-alanine → ADP + Phosphate + H+ + UDP-N-acetylmuramoyl-L-alanyl-D-glutamate  (cytosol)
   Genes: WP_022380471.1

3. glutamate racemase, EC 5.1.1.3
   L-Glutamate ⇌ D-Glutamate  (cytosol)
   Genes: WP_008707727.1

Genes: WP_055059438.1, WP_022380471.1, WP_008707727.1